AGORA2 Pseudomonas aeruginosa E2: Urea cycle
Organism: Pseudomonas aeruginosa E2
9 reactions and 17 genes.
Reactions are grouped by the subsystem they have in other AGORA2 strains.

- Acetyl-CoA + L-glutamate → N-acetyl-L-glutamate(2-) + CoA + H+ in the cytoplasm. N-acetylglutamate synthase (EC 2.3.1.1), encoded by 1163395.3.4571_19_1.peg or 1163395.3.4571_19_1.peg or 1163395.3.5424_1.peg. MetaNetX MNXR30582.
- N(2)-acetyl-L-ornithine + H2O ⇌ Acetate + Ornithine in the cytoplasm. Acetylornithine deacetylase, reversible (EC 3.5.1.14, 3.5.1.16), encoded by 1163395.3.4207_13.peg or 1163395.3.530_8.peg. MetaNetX MNXR30607.
- L-arginine + Glycine ⇌ guanidinoacetic acid + Ornithine in the cytoplasm. Glycine Amidinotransferase, Cytosolic (EC 2.1.4.1), encoded by WP_003090868.1 or P998_RS13995. MetaNetX MNXR100312.
- Carbamoyl phosphate + Ornithine ⇌ L-citrulline + H+ + phosphate in the cytoplasm. ornithine carbamoyltransferase (EC 2.1.3.3), encoded by 1163395.3.1415_21.peg or 1163395.3.5390_21.peg. MetaNetX MNXR51003.
- H+ + Ornithine → CO2 + Putrescine in the cytoplasm. Ornithine Decarboxylase (EC 4.1.1.17), encoded by WP_003094617.1 or WP_003118055.1 or P998_RS28040. Rhea 22967; KEGG R00670; MetaNetX MNXR102209.
- S-Adenosylmethioninamine + Putrescine → 5-Methylthioadenosine + H+ + Spermidine in the cytoplasm. Spermidine Synthase (EC 2.5.1.16), encoded by WP_003144787.1 or P998_RS19930 or WP_003102234.1 or P998_RS0106330. KEGG R01920; MetaNetX MNXR95860.
- 2-acetamido-5-oxopentanoate + NADP+ + phosphate ⇌ N-acetyl-L-gamma-glutamyl phosphate(3-) + H+ + NADPH in the cytoplasm. N-acetyl-g-glutamyl-phosphate reductase (EC 1.2.1.38), encoded by 1163395.3.5546.peg. MetaNetX MNXR571.
- L-arginine + H2O → Ornithine + Urea in the cytoplasm. Arginase (EC 3.5.3.1), encoded by WP_003146440.1. Rhea 20572; KEGG R00551; MetaNetX MNXR95945.
- L-Glutamate 5-semialdehyde → 1-Pyrroline-5-carboxylate + H2O + H+ in the cytoplasm. L-Glutamate 5-Semialdehyde Dehydratase (Spontaneous), no gene assigned. Rhea 28237; KEGG R03314; MetaNetX MNXR99897.

Genes: 1163395.3.4571_19_1.peg, 1163395.3.5424_1.peg, 1163395.3.4207_13.peg, 1163395.3.530_8.peg, 1163395.3.5546.peg, WP_003146440.1, WP_003090868.1, P998_RS13995, 1163395.3.1415_21.peg, 1163395.3.5390_21.peg, WP_003094617.1, WP_003118055.1, P998_RS28040, WP_003144787.1, P998_RS19930, WP_003102234.1, P998_RS0106330